One subsystem of Path2Models BMID000000141194, a genome-scale metabolic model of Chlamydia trachomatis serovar L2 (strain 434/Bu / ATCC VR-902B): 4 reactions and 2 genes.
The model assigns no subsystems; reactions are grouped by the KEGG pathway of their KEGG reaction, so a group may be only a fragment of its pathway. Arrows are two-way because the pipeline did not curate directions.

1. Nicotinate D-ribonucleotide phosphohydrolase, EC 3.1.3.5
   nicotinate beta-D-ribonucleotide + H2O ⇌ beta-D-ribosylnicotinate + phosphate  (intracellular)
   Genes: CTL0470

2. NADP+ 2'-phosphohydrolase, EC 3.1.3.-
   H2O + NADP(+) ⇌ NAD(+) + phosphate  (intracellular)

3. NAD+ phosphohydrolase, EC 3.6.1.22, 3.6.1.9, 6.5.1.2
   H2O + NAD(+) ⇌ 2 H(+) + AMP + beta-nicotinamide D-ribonucleotide  (intracellular)

4. Nicotinamide ribonucleotide phosphohydrolase, EC 3.1.3.5
   H2O + beta-nicotinamide D-ribonucleotide ⇌ beta-nicotinamide D-riboside + phosphate  (intracellular)
   Genes: CTL0470 or MetaCyc_GJU4_229_MONOMER

Subsystem: Nicotinate and nicotinamide metabolism